AGORA2 Enterococcus faecalis EnGen0253: N-glycan degradation
Organism: Enterococcus faecalis EnGen0253
5 reactions and 9 genes.

- CMP-N-acetyl-beta-neuraminate(2-) + alpha-N-acetylneuraminosyl-(2->3)-beta-D-galactosyl-(1->4)-beta-D-glucosylceramide(1-) <-> CMP + GD3 + proton in the cytosol. CMP-N-acetylneuraminate:alpha-N-acetylneuraminyl-2,3-beta-D-galactoside alpha-2,8-N-acetylneuraminyltransferase, encoded by U9C_RS08735.
- alpha-N-Acetylneuraminyl-2,3-beta-D-galactosyl-R + CMP-N-acetyl-beta-neuraminate(2-) <-> alpha-N-Acetylneuraminyl-2,8-alpha-N-acetylneuraminyl-2,3-beta-D- galactosyl-R + CMP + proton in the cytosol. CMP-N-acetylneuraminate:alpha-N-acetylneuraminyl-2,3-beta-D-galactoside alpha-2,8-N-acetylneuraminyltransferase, encoded by U9C_RS08735.
- N-acetylneuraminate + GT1b <-> GQ1 + Water in the cytosol. Acylneuraminyl hydrolase, encoded by WP_002391620.1 or U9C_RS08925 or U9C_RS12415 or U9C_RS10895 or U9C_RS10920.
- N-acetylneuraminate + D-galactosyl-N-acylsphingosine + proton <-> N-Acetylneuraminyl-Galactosylceramide + Water in the cytosol. Acylneuraminyl hydrolase, encoded by U9C_RS10895 or U9C_RS12415 or WP_002391620.1 or U9C_RS08925 or U9C_RS10920.
- ganglioside GM1 + Water <-> N-Acetyl-D-galactosaminyl-1,4-beta-N-acetylneuraminyl-2,3-alpha-D- galactosyl-1,4-beta-D-glucosylceramide + D-Galactose in the cytosol. D-Galactosyl-N-acetyl-D-galactosaminyl-(N-acetylneuraminyl)-D- galactosyl-D-glucosylceramide galactohydrolase, encoded by WP_002391238.1 or WP_002360118.1 or U9C_RS13360.